1408268.58 (emmamglass/PATHGENN): Glycolysis / Gluconeogenesis
Organism: Corynebacterium ulcerans FRC58
28 reactions and 38 genes.
The model file names no subsystems; reactions are grouped by the subsystem or pathway that their identifiers have in BiGG, VMH, KEGG or MetaCyc, so a group may be only a fragment of its pathway.
Identifiers like reh:H16_A0493 are KEGG genes, often of other species, which seem to stand in for this genome's matching genes.

1. 2-Phospho-D-glycerate 2,3-phosphomutase (rxn35234_c), EC 5.4.2.1, 5.4.2.11, 5.4.2.12
   3-Phosphoglycerate <=> 2-Phospho-D-glycerate  (cytosol)
   Genes: reh:H16_A0493 or ccx:COCOR_06767 or cue:CULC0102_0351

2. 14-3-2-protein (rxn37953_c), EC 4.2.1.11
   2-Phospho-D-glycerate <=> H2O + Phosphoenolpyruvate  (cytosol)
   Genes: cul:CULC22_00771

3. ATP:pyruvate 2-O-phosphotransferase (rxn35242_c), EC 2.7.1.40
   ADP + Phosphoenolpyruvate + H+ <=> ATP + Pyruvate  (cytosol)
   Genes: cul:CULC22_01467

4. pyruvate dehydrogenase E1 component alpha subunit (rxn31361_c), EC 1.2.4.1, 2.2.1.6, 4.1.1.1
   TPP + Pyruvate + H+ => 2-Hydroxyethyl-ThPP + CO2  (cytosol)
   Genes: cul:CULC22_01599 or cul:CULC22_00952 or cul:CULC22_00953

5. 2-(alpha-Hydroxyethyl)thiamine diphosphate:lipoamide (rxn34254_c), EC 1.2.4.1
   Lipoamide + 2-Hydroxyethyl-ThPP <=> TPP + S-Acetyldihydrolipoamide  (cytosol)
   Genes: cul:CULC22_01599

6. (S)-Lactate:NAD+ oxidoreductase (rxn34240_c), EC 1.1.1.27
   L-Lactate + NAD <=> NADH + Pyruvate + H+  (cytosol)
   Genes: cue:CULC0102_0393 or cuc:CULC809_02073

7. Gtp:Oxaloacetate Carboxy-Lyase (Adding Gtp;Phosphoenolpyruvate-Forming) (rxn00305_c), EC 4.1.1.32
   Oxaloacetate + GTP <=> CO2 + GDP + Phosphoenolpyruvate  (cytosol)
   Genes: tbz:BK011_03200 or cuq:Cul210931_2109

8. Phosphoglucomutase (rxn33867_c), EC 5.4.2.2, 5.4.2.5
   Glucose-1-phosphate <=> D-glucose-6-phosphate  (cytosol)
   Genes: cuz:Cul05146_1864 or salx:SALLE_v1c03860

9. Glucose-6-Phosphate Isomerase (rxn34220_c), EC 5.1.3.15, 5.3.1.9
   D-glucose-6-phosphate <=> beta-D-Glucose 6-phosphate  (cytosol)
   Genes: cuq:Cul210931_0686 or ace:Acel_0467 or cul:CULC22_02317

10. Glucose-6-Phosphate Isomerase (rxn33486_c), EC 5.3.1.9
   beta-D-Glucose 6-phosphate <=> D-fructose-6-phosphate  (cytosol)
   Genes: cuq:Cul210931_0686 or ace:Acel_0467

11. Glucokinase (rxn33404_c), EC 2.7.1.1, 2.7.1.2
   ATP + beta-D-Glucose <=> ADP + H+ + beta-D-Glucose 6-phosphate  (cytosol)
   Genes: cul:CULC22_01535 or cuz:Cul05146_2279

12. Enzyme N6-(Dihydrolipoyl)Lysine:Nad+ Oxidoreductase; Dihydrolipoyl Dehydrogenase (rxn31329_c), EC 1.8.1.4
   Dihydrolipoamide-E + NAD <=> Enzyme N6-(lipoyl)lysine + NADH + H+  (cytosol)
   Genes: dru:Desru_3401 or ehr:EHR_12850 or cul:CULC22_00287 or lil:LA_2115

13. Alpha-D-Glucose-1-Phosphate Phosphohydrolase (rxn15095_c), EC 3.1.3.10
   H2O + Glucose-1-phosphate => Phosphate + ALPHA-D-GLUCOSE  (cytosol)
   Genes: ngv:CDO52_24030

14. ATP:alpha-D-glucose 6-phosphotransferase (rxn38359_c), EC 2.7.1.1, 2.7.1.2
   ATP + ALPHA-D-GLUCOSE <=> ADP + H+ + 6-O-phosphonato-alpha-D-glucopyranose  (cytosol)
   Genes: cul:CULC22_01535 or cuz:Cul05146_2279

15. RXN-6182 (rxn38399_c), EC 5.3.1.9
   6-O-phosphonato-alpha-D-glucopyranose <=> 6-O-phosphonato-beta-D-fructofuranose  (cytosol)
   Genes: cuq:Cul210931_0686 or ace:Acel_0467

16. 6-phosphofructokinase (rxn38004_c), EC 2.7.1.11
   ATP + 6-O-phosphonato-beta-D-fructofuranose <=> ADP + H+ + 1,6-di-O-phosphonato-beta-D-fructofuranose  (cytosol)
   Genes: cuc:CULC809_00926

17. D-fructose 1,6-diphosphatase (rxn30665_c), EC 3.1.3.11
   H2O + 1,6-di-O-phosphonato-beta-D-fructofuranose <=> Phosphate + 6-O-phosphonato-beta-D-fructofuranose  (cytosol)
   Genes: cuc:CULC809_00782

18. 1,6-Diphosphofructose aldolase (rxn38097_c), EC 4.1.2.13
   1,6-di-O-phosphonato-beta-D-fructofuranose <=> Glycerone-phosphate + Glyceraldehyde3-phosphate  (cytosol)
   Genes: cul:CULC22_02095

19. Triosephosphate Isomerase (rxn33035_c), EC 5.3.1.1
   Glyceraldehyde3-phosphate <=> Glycerone-phosphate  (cytosol)
   Genes: cul:CULC22_01220 or nmo:Nmlp_3286

20. 3-phosphoglyceraldehyde dehydrogenase (rxn38113_c), EC 1.2.1.12, 1.2.1.59
   NAD + Phosphate + Glyceraldehyde3-phosphate <=> 1,3-Bisphospho-D-glycerate + NADH + H+  (cytosol)
   Genes: cuq:Cul210931_0737 or cuc:CULC809_01209

21. 3-PGK (rxn38257_c), EC 2.7.2.3
   ATP + 3-Phosphoglycerate <=> ADP + 1,3-Bisphospho-D-glycerate  (cytosol)
   Genes: dsd:GD606_04755 or cuq:Cul210931_1171

22. Protein-N(pai)-phosphohistidine:sugar N(pai)-phosphotransferase (rxn15363_c), EC 2.7.1.69
   Protein N-pros-phosphohistidine + ALPHA-D-GLUCOSE <=> Protein histidine + 6-O-phosphonato-alpha-D-glucopyranose  (cytosol)
   Genes: cuq:Cul210931_0172

23. Protein-N(pai)-phosphohistidine:sugar N(pai)-phosphotransferase (rxn06678_c), EC 2.7.1.69
   Salicin + Protein N-pros-phosphohistidine <=> Salicin-6P + Protein histidine  (cytosol)
   Genes: cuq:Cul210931_0172

24. Protein-N(pai)-phosphohistidine:sugar N(pai)-phosphotransferase (rxn06860_c), EC 2.7.1.69
   Ursin + Protein N-pros-phosphohistidine <=> Arbutin-6P + Protein histidine  (cytosol)
   Genes: cuq:Cul210931_0172

25. Itp:Oxaloacetate Carboxy-Lyase (Adding Itp; Phosphoenolpyruvate-Forming) (rxn00519_c), EC 4.1.1.32
   Oxaloacetate + ITP => CO2 + Phosphoenolpyruvate + IDP  (cytosol)
   Genes: tbz:BK011_03200 or cuq:Cul210931_2109

26. ALCOHOL-DEHYDROG-RXN (rxn38034_c), EC 1.1.1.1, 1.1.1.71
   Ethanol + NAD <=> NADH + H+ + Acetaldehyde  (cytosol)
   Genes: nzo:SAMEA4504057_0298 or cuz:Cul05146_2087

27. Aldehyde Dehydrogenase, Putative / Antiquitin, Putative (rxn31363_c), EC 1.2.1.3, 1.2.1.4, 1.2.1.5
   H2O + NADP + Acetaldehyde <=> NADPH + Acetate + 2 H+  (cytosol)
   Genes: cul:CULC22_02123

28. Aldose 1-epimerase (rxn34185_c), EC 5.1.3.3
   D-Glucose <=> beta-D-Glucose  (cytosol)
   Genes: cuq:Cul210931_0855

Genes: reh:H16_A0493, ccx:COCOR_06767, cue:CULC0102_0351, cul:CULC22_01220, nmo:Nmlp_3286, cul:CULC22_01599, cul:CULC22_00952, cul:CULC22_00953, cul:CULC22_00771, cue:CULC0102_0393, cuc:CULC809_02073, cuq:Cul210931_0686, ace:Acel_0467, cul:CULC22_02317, cuz:Cul05146_1864, salx:SALLE_v1c03860, dru:Desru_3401, ehr:EHR_12850, cul:CULC22_00287, lil:LA_2115, cuq:Cul210931_0737, cuc:CULC809_01209, cul:CULC22_01535, cuz:Cul05146_2279, cul:CULC22_01467, ngv:CDO52_24030, tbz:BK011_03200, cuq:Cul210931_2109, dsd:GD606_04755, cuq:Cul210931_1171, cuq:Cul210931_0172, nzo:SAMEA4504057_0298, cuz:Cul05146_2087, cuc:CULC809_00926, cuc:CULC809_00782, cuq:Cul210931_0855, cul:CULC22_02123, cul:CULC22_02095